Histidine metabolism - Burkholderia pseudomallei 1106a
KEGG pathway bpl00340
Organism: Burkholderia pseudomallei 1106a (Prokaryotes > Bacteria > Betaproteobacteria > Burkholderia)
The steps and any description are KEGG's general ones. This genome's genes are matched to them by orthology.
Only part of this genome's gene assignments is listed here.
Class: Metabolism > Amino acid metabolism

[Histidine biosynthesis, PRPP => histidine (module M00026, complete in this genome)]
1. 5-Phospho-alpha-D-ribose 1-diphosphate <=> 1-(5-Phospho-D-ribosyl)-ATP. 1-(5-Phospho-D-ribosyl)-ATP + Diphosphate <=> ATP + 5-Phospho-alpha-D-ribose 1-diphosphate (R01071, EC 2.4.2.17). Catalysed by ATP phosphoribosyltransferase: hisG (BURPS1106A_3725); ATP phosphoribosyltransferase regulatory subunit: hisZ (BURPS1106A_2217).
2. 1-(5-Phospho-D-ribosyl)-ATP => Phosphoribosyl-AMP. 1-(5-Phospho-D-ribosyl)-ATP + H2O <=> Phosphoribosyl-AMP + Diphosphate (R04035, EC 3.6.1.31). Catalysed by phosphoribosyl-ATP pyrophosphohydrolase: hisE (BURPS1106A_3716).
3. Phosphoribosyl-AMP => 5-(5-Phospho-D-ribosylaminoformimino)-1-(5-phosphoribosyl)-imidazole-4-carboxamide. Phosphoribosyl-AMP + H2O <=> 5-(5-Phospho-D-ribosylaminoformimino)-1-(5-phosphoribosyl)-imidazole-4-carboxamide (R04037, EC 3.5.4.19). Catalysed by phosphoribosyl-AMP cyclohydrolase: hisI (BURPS1106A_3717).
4. 5-(5-Phospho-D-ribosylaminoformimino)-1-(5-phosphoribosyl)-imidazole-4-carboxamide <=> N-(5'-Phospho-D-1'-ribulosylformimino)-5-amino-1-(5''-phospho-D-ribosyl)-4-imidazolecarboxamide (R04640, EC 5.3.1.16). Catalysed by phosphoribosylformimino-5-aminoimidazole carboxamide ribotide isomerase: hisA (BURPS1106A_3719).
5. N-(5'-Phospho-D-1'-ribulosylformimino)-5-amino-1-(5''-phospho-D-ribosyl)-4-imidazolecarboxamide => D-erythro-1-(Imidazol-4-yl)glycerol 3-phosphate. N-(5'-Phospho-D-1'-ribulosylformimino)-5-amino-1-(5''-phospho-D-ribosyl)-4-imidazolecarboxamide + L-Glutamine <=> D-erythro-1-(Imidazol-4-yl)glycerol 3-phosphate + 1-(5'-Phosphoribosyl)-5-amino-4-imidazolecarboxamide + L-Glutamate (R04558, EC 4.3.2.10). Catalysed by imidazole glycerol-phosphate synthase subunit HisF: hisF (BURPS1106A_3718); imidazole glycerol-phosphate synthase subunit HisH: hisH (BURPS1106A_3720).
6. D-erythro-1-(Imidazol-4-yl)glycerol 3-phosphate => 3-(Imidazol-4-yl)-2-oxopropyl phosphate. D-erythro-1-(Imidazol-4-yl)glycerol 3-phosphate <=> 3-(Imidazol-4-yl)-2-oxopropyl phosphate + H2O (R03457, EC 4.2.1.19). Catalysed by imidazoleglycerol-phosphate dehydratase: hisB (BURPS1106A_3722).
7. 3-(Imidazol-4-yl)-2-oxopropyl phosphate <=> L-Histidinol phosphate. L-Histidinol phosphate + 2-Oxoglutarate <=> 3-(Imidazol-4-yl)-2-oxopropyl phosphate + L-Glutamate (R03243, EC 2.6.1.9). Catalysed by histidinol-phosphate aminotransferase: BURPS1106A_2013.
8. L-Histidinol phosphate => L-Histidinol. Reaction R03013.
9. L-Histidinol => L-Histidinal. L-Histidinol + NAD+ <=> L-Histidinal + NADH + H+ (R03012, EC 1.1.1.23). Catalysed by histidinol dehydrogenase: hisD (BURPS1106A_3724).
10. L-Histidinal => L-Histidine. L-Histidinal + H2O + NAD+ <=> L-Histidine + NADH + H+ (R01163, EC 1.1.1.23). Catalysed by histidinol dehydrogenase: hisD.

[Histidine degradation, histidine => N-formiminoglutamate => glutamate (module M00045, complete in this genome)]
1. L-Histidine => Urocanate. Reaction R01168.
2. Urocanate => 4-Imidazolone-5-propanoate. Reaction R02914.
3. 4-Imidazolone-5-propanoate => N-Formimino-L-glutamate. 4-Imidazolone-5-propanoate + H2O <=> N-Formimino-L-glutamate (R02288, EC 3.5.2.7). Catalysed by imidazolonepropionase: hutI (BURPS1106A_2719).
4. N-Formimino-L-glutamate => N-Formyl-L-glutamate. N-Formimino-L-glutamate + H2O <=> N-Formyl-L-glutamate + Ammonia (R02286, EC 3.5.3.13). Catalysed by formimidoylglutamate deiminase: hutF (BURPS1106A_2718).
5. N-Formyl-L-glutamate => L-Glutamate. N-Formyl-L-glutamate + H2O <=> Formate + L-Glutamate (R00525, EC 3.5.1.68). Catalysed by N-formylglutamate deformylase: hutG (BURPS1106A_2716).

[Further reactions]
  L-Glutamate + L-Cysteine => gamma-L-Glutamyl-L-cysteine. ATP + L-Glutamate + L-Cysteine <=> ADP + Orthophosphate + gamma-L-Glutamyl-L-cysteine (R00894, EC 6.3.2.2). Catalysed by glutamate---cysteine ligase: gshA (BURPS1106A_0134), gshA (BURPS1106A_0489).
  Imidazole-4-acetaldehyde => Imidazole-4-acetate. Imidazole-4-acetaldehyde + NAD+ + H2O <=> Imidazole-4-acetate + NADH + H+ (R04065, EC 1.2.1.3). Catalysed by aldehyde dehydrogenase (NAD+): BURPS1106A_1083.

[Modules complete in this genome]
  Histidine biosynthesis, PRPP => histidine (M00026)
  Histidine degradation, histidine => N-formiminoglutamate => glutamate (M00045)
